Gordonibacter pamelaeae 7-10-1-bT, DSM 19378 (opencobra/cobratoolbox): Pyrimidine synthesis
Organism: Gordonibacter pamelaeae
11 reactions and 11 genes.

1. Carbamoyl-Phosphate Synthase (Glutamine-Hydrolysing) (CBPS), EC 6.3.5.5
   2 ATP + L-glutamine + Water + Bicarbonate => 2 ADP + Carbamoyl phosphate + L-glutamate(1-) + 2 proton + hydrogenphosphate  (cytosol)
   Genes: 657308.3.peg.2748 and 657308.3.peg.2749

2. aspartate carbamoyltransferase (ASPCT), EC 2.1.3.2
   L-aspartate(1-) + Carbamoyl phosphate => N-Carbamoyl-L-aspartate + proton + hydrogenphosphate  (cytosol)
   Genes: 657308.3.peg.2732

3. Dihydroorotase (DHORTS), EC 3.5.2.3
   (S)-dihydroorotate + Water <=> N-Carbamoyl-L-aspartate + proton  (cytosol)
   Genes: 657308.3.peg.2734

4. CTP Synthase (Glutamine) (CTPS2), EC 6.3.4.2
   ATP + L-glutamine + Water + UTP => ADP + CTP + L-glutamate(1-) + 2 proton + hydrogenphosphate  (cytosol)
   Genes: 657308.3.peg.1777

5. dihydoorotic acid dehydrogenase (quinone8) (DHORD2)
   (S)-dihydroorotate + Ubiquinone-8 => Orotate + Ubiquinol-8  (cytosol)
   Genes: 657308.3.peg.2759

6. Orotidine-5-phosphate pyrophosphate phosphoribosyltransferase (OROTPT)
   Orotate + 5-Phospho-alpha-D-ribose 1-diphosphate => Orotidine 5-phosphate + Diphosphate  (cytosol)
   Genes: 657308.3.peg.1404

7. Orotidine-5-Phosphate Decarboxylase (OMPDC), EC 4.1.1.23
   proton + Orotidine 5-phosphate => carbon dioxide + UMP  (cytosol)
   Genes: 657308.3.peg.2760

8. dihydroorotic acid (menaquinone-8) (DHORD5)
   (S)-dihydroorotate + Menaquinone 8 => Menaquinol 8 + Orotate  (cytosol)
   Genes: 657308.3.peg.2759

9. Fumarate dependent DHORD (DHORDfum), EC 1.3.98.1
   (S)-dihydroorotate + Fumarate => Orotate + Succinate  (cytosol)

10. (S)-Dihydroorotateoxygen oxidoreductase (DHORDi), EC 1.3.99.11
   (S)-dihydroorotate + O2 => Hydrogen peroxide + Orotate  (cytosol)
   Genes: 657308.3.peg.2759

11. yUMP synthetase (YUMPS)
   alpha-D-Ribose 5-phosphate + uracil <=> Water + Pseudouridine 5-phosphate  (cytosol)
   Genes: (657308.3.peg.1751 and 657308.3.peg.32) or 657308.3.peg.2683